One subsystem of B. uniformis ATCC 8492 (complicatedZ/CGP), a genome-scale metabolic model of an organism or community that the file does not name: 7 reactions and 6 genes.
The model file names no subsystems; reactions are grouped by the subsystem or pathway that their identifiers have in BiGG, VMH, KEGG or MetaCyc, so a group may be only a fragment of its pathway.

reaction | equation | compartment | EC | gene rule | PMID
UDP-N-acetylmuramoyl-L-alanyl-D-glutamyl-L-lysine:alanyl-D-alanine | ATP + Ala-Ala + UDP-N-acetylmuramoyl-L-alanyl-gamma-D-glutamyl-L-lysine => ADP + Phosphate + H+ + UDPMurAc(oyl-L-Ala-D-gamma-Glu-L-Lys-D-Ala-D-Ala) | cytosol | 6.3.2.10 | FBBAKNMD_03811 or FBBAKNMD_03353 | -
UDPMurAc(oyl-L-Ala-D-gamma-Glu-L-Lys-D-Ala-D-Ala):undecaprenyl-phosphate phospho-N-acetylmuramoyl-pentapeptide-transferase | Undecaprenylphosphate + UDPMurAc(oyl-L-Ala-D-gamma-Glu-L-Lys-D-Ala-D-Ala) <=> UMP + MurAc(oyl-L-Ala-D-gamma-Glu-L-Lys-D-Ala-D-Ala)-diphospho- undecaprenol | cytosol | 2.7.8.13 | FBBAKNMD_00518 | -
UDP-N-acetylmuramoyl-L-alanyl-gamma-D-glutamyl-meso-2,6-diaminopimeloyl-D-alanyl-D-alanine:undecaprenyl-phosphate phospho-N-acetylmuramoyl-pentapeptide-transferase | Undecaprenylphosphate + UDP-N-acetylmuramoyl-L-alanyl-D-glutamyl-6-carboxy-L-lysyl-D-alanyl- D-alanine <=> UMP + Undecaprenyl-diphospho-N-acetylmuramoyl-L-alanyl-D-glutamyl-meso-2-6-diaminopimeloyl-D-alanyl-D-alanine | cytosol | 2.7.8.13 | FBBAKNMD_00518 | -
UDP-N-acetyl-D-glucosamine:undecaprenyl-diphospho-N-acetylmuramoyl-L-alanyl-gamma-D-glutamyl-meso-2,6-diaminopimeloyl-D-alanyl-D-alanine 4-beta-N-acetylglucosaminlytransferase | UDP-N-acetylglucosamine + Undecaprenyl-diphospho-N-acetylmuramoyl-L-alanyl-D-glutamyl-meso-2-6-diaminopimeloyl-D-alanyl-D-alanine <=> UDP + Undecaprenyl-diphospho-N-acetylmuramoyl--N-acetylglucosamine-L-ala-D-glu-meso-2-6-diaminopimeloyl-D-ala-D-ala | cytosol | 2.4.1.227 | FBBAKNMD_00521 | -
UDP-N-acetyl-D-glucosamine:N-acetyl-alpha-D-muramyl(oyl-L-Ala-gamma-D-Glu-L-Lys-D-Ala-D-Ala)-diphosphoundecaprenol 4-beta-N-acetylglucosaminlytransferase | UDP-N-acetylglucosamine + MurAc(oyl-L-Ala-D-gamma-Glu-L-Lys-D-Ala-D-Ala)-diphospho- undecaprenol <=> UDP + Undecaprenyl-diphospho-N-acetylmuramoyl-(N-acetylglucosamine)-L-alanyl-gamma-D-glutamyl-L-lysyl-D-alanyl-D-alanine | cytosol | 2.4.1.227 | FBBAKNMD_00521 | -
Undecaprenyl-diphospho-N-acetylmuramoyl-(N-acetylglucosamine)-L-alanyl-gamma-D-glutamyl-L-lysyl-D-alanyl-D-alanine:ammonia ligase (ADP-forming) | ATP + NH3 + Undecaprenyl-diphospho-N-acetylmuramoyl-(N-acetylglucosamine)-L-alanyl-gamma-D-glutamyl-L-lysyl-D-alanyl-D-alanine => ADP + Phosphate + H+ + Undecaprenyl-diphospho-N-acetylmuramoyl-(N-acetylglucosamine)-L-alanyl-D-isoglutaminyl-L-lysyl-D-alanyl-D-alanine | cytosol | 6.3.5.- | FBBAKNMD_00224 | -
Undecaprenyl-diphosphate phosphohydrolase | H2O + Bactoprenyl diphosphate => Phosphate + 2 H+ + Undecaprenylphosphate | cytosol | 3.6.1.27 | FBBAKNMD_03223 | -

Genes: FBBAKNMD_00521, FBBAKNMD_00518, FBBAKNMD_00224, FBBAKNMD_03811, FBBAKNMD_03353, FBBAKNMD_03223

Subsystem: Peptidoglycan biosynthesis